One subsystem of EMBL GEMs Kallipyga gabonensis GM4, a genome-scale metabolic model of Kallipyga gabonensis GM4: 6 reactions and 2 genes.
The model file names no subsystems; reactions are grouped by the subsystem or pathway that their identifiers have in BiGG, VMH, KEGG or MetaCyc, so a group may be only a fragment of its pathway.

- GTP + Nicotinamide adenine dinucleotide → GDP + H+ + Nicotinamide adenine dinucleotide phosphate in the cytosol. NAD kinase  GTP (EC 2.7.1.23), encoded by WP_053943402.1.
- DATP + Nicotinamide adenine dinucleotide → DADP + H+ + Nicotinamide adenine dinucleotide phosphate in the cytosol. NAD kinase  dATP (EC 2.7.1.23), encoded by WP_053943402.1.
- DGTP + Nicotinamide adenine dinucleotide → DGDP + H+ + Nicotinamide adenine dinucleotide phosphate in the cytosol. NAD kinase  dGTP (EC 2.7.1.23), encoded by WP_053943402.1.
- DCTP + Nicotinamide adenine dinucleotide → DCDP + H+ + Nicotinamide adenine dinucleotide phosphate in the cytosol. NAD kinase  dCTP (EC 2.7.1.23), encoded by WP_053943402.1.
- DTTP + Nicotinamide adenine dinucleotide → DTDP + H+ + Nicotinamide adenine dinucleotide phosphate in the cytosol. NAD kinase  dTTP (EC 2.7.1.23), encoded by WP_053943402.1.
- ATP + 2-(Formamido)-N1-(5-phospho-D-ribosyl)acetamidine → ADP + 5-amino-1-(5-phospho-D-ribosyl)imidazole + H+ + Phosphate in the cytosol. Phosphoribosylaminoimidazole synthetase (EC 6.3.3.1), encoded by WP_053942920.1.

Subsystem: Nucleotides and nucleic acids